A KEGG organism pathway
Organism: Acidovorax temperans (Prokaryotes > Bacteria > Betaproteobacteria > Acidovorax)
The steps and any description are KEGG's general ones. This genome's genes are matched to them by orthology.

## Reactions
  Sulfate => Adenylyl sulfate. ATP + Sulfate <=> Diphosphate + Adenylyl sulfate (R00529, EC 2.7.7.4). Catalysed by sulfate adenylyltransferase subunit 1: PQV96_09910; sulfate adenylyltransferase subunit 2: cysD (PQV96_09905).
  3'-Phosphoadenylyl sulfate => Sulfite. Thioredoxin + 3'-Phosphoadenylyl sulfate <=> Thioredoxin disulfide + Sulfite + Adenosine 3',5'-bisphosphate (R02021, EC 1.8.4.8). Catalysed by phosphoadenosine phosphosulfate reductase: PQV96_09900.
  Sulfite => Hydrogen sulfide. Hydrogen sulfide + 3 NADP+ + 3 H2O <=> Sulfite + 3 NADPH + 3 H+ (R00858, EC 1.8.1.2). Catalysed by sulfite reductase (NADPH) hemoprotein beta-component: PQV96_09890.
  Hydrogen sulfide => L-Cysteine. O-Acetyl-L-serine + Hydrogen sulfide <=> L-Cysteine + Acetate (R00897, EC 2.5.1.47). Catalysed by cysteine synthase: PQV96_04620.

Name of this pathway: Sulfur cycle - Acidovorax temperans
KEGG pathway atem01320
Class: Pathway map

## Modules complete in this genome
  Cysteine biosynthesis, serine => cysteine (M00021)
